PWY1ZNC-1 in an organism or community that the file does not name
Subsystem of output_orthofinder_from_HS (PaulineGHG/aucomana), a genome-scale metabolic model of an organism or community that the file does not name. It holds 3 reactions and 4 genes.

1. sulfate adenylyltransferase
   H+ + ATP + sulfate <-> adenosine 5'-phosphosulfate + diphosphate  (cytosol)
   Genes: (c3319) or (c3318)

2. adenylylsulfate kinase
   adenosine 5'-phosphosulfate + ATP -> H+ + 3'-phosphoadenylyl-sulfate + ADP  (cytosol)
   Genes: c3317

3. phosphoadenosine phosphosulfate reductase
   3'-phosphoadenylyl-sulfate + a reduced thioredoxin -> adenosine 3',5'-bisphosphate + an oxidized thioredoxin + sulfite + 2 H+  (cytosol)
   Genes: c3321

Genes: c3321, c3317, c3319, c3318